Organism: Bos taurus
Category: Metabolite Pathway / Metabolic
Propagated by homology from SMP0035195

Description
A triglyceride (TG, triacylglycerol, TAG, or triacylglyceride) is an ester derived from glycerol and three fatty acids. Triglycerides are the main constituents of body fat in humans and other animals, as well as vegetable fat. They are also present in the blood to enable the bidirectional transference of adipose fat and blood glucose from the liver, and are a major component of human skin oils (Wikipedia). De novo biosynthesis of triglycerides is also known as the phosphatidic acid pathway, and it is mainly associated with the liver and adipose tissue. All membrane-localized enzymes are coloured dark green in the image. First, dihydroxyacetone phosphate (or glycerone phosphate) from glycolysis is used by the cytosolic enzyme glycerol-3-phosphate dehydrogenase [NAD(+)] to synthesize sn-glycerol 3-phosphate. Second, the mitochondrial outer membrane enzyme glycerol-3-phosphate acyltransferase esterifies an acyl-group to the sn-1 position of sn-glycerol 3-phosphate to form 1-acyl-sn-glycerol 3-phosphate (lysophosphatidic acid or LPA). The next three steps are localized to the endoplasmic reticulum membrane. The enzyme 1-acyl-sn-glycerol-3-phosphate acyltransferase converts LPA into phosphatidic acid (1,2-diacyl-sn-glycerol 3-phosphate) by esterifying an acyl-group to the sn-2 position of the glycerol backbone. Next, magnesium-dependent phosphatidate phosphatase catalyzes the conversion of phosphatidic acid into diacylglycerol. Last, the enzyme diacylglycerol O-acyltransferase synthesizes triacylglycerol from diacylglycerol and a fatty acyl-CoA.

Steps
1. NADH + Dihydroxyacetone phosphate + Hydrogen Ion => NAD + Glycerol 3-phosphate; enzyme: Glycerol-3-phosphate dehydrogenase [NAD(+)], cytoplasmic (GPD1)
2. Dihomo-gamma-Linolenoyl-CoA + Glycerol 3-phosphate => Coenzyme A + LPA(20:3(8Z,11Z,14Z)/0:0); enzyme: Dihydroxyacetone phosphate acyltransferase (GNPAT)
3. Transport: LPA(20:3(8Z,11Z,14Z)/0:0) [Mitochondrial Outer Membrane] => LPA(20:3(8Z,11Z,14Z)/0:0) [Endoplasmic Reticulum Membrane]
4. Docosadienoyl-CoA + LPA(20:3(8Z,11Z,14Z)/0:0) => Coenzyme A + PA(20:3(8Z,11Z,14Z)/22:2(13Z,16Z)); enzyme: 1-acyl-sn-glycerol-3-phosphate acyltransferase alpha (AGPAT1)
5. Water + PA(20:3(8Z,11Z,14Z)/22:2(13Z,16Z)) => DG(20:3(8Z,11Z,14Z)/22:2(13Z,16Z)/0:0) + Phosphate; enzyme: Lipin 1 (LPIN1)
6. Clupanodonoyl-CoA + DG(20:3(8Z,11Z,14Z)/22:2(13Z,16Z)/0:0) => Coenzyme A + TG(20:3(8Z,11Z,14Z)/22:2(13Z,16Z)/22:5(7Z,10Z,13Z,16Z,19Z)); enzyme: Diacylglycerol O-acyltransferase 1 (DGAT1)

Linked pathways
Glycolysis via Dihydroxyacetone phosphate

Proteins
Glycerol-3-phosphate dehydrogenase [NAD(+)], cytoplasmic (GPD1, Q5EA88); Dihydroxyacetone phosphate acyltransferase (GNPAT, A4IF87); Lipin 1 (LPIN1, E1BPE8); Diacylglycerol O-acyltransferase 1 (DGAT1, Q8MK44); 1-acyl-sn-glycerol-3-phosphate acyltransferase alpha (AGPAT1, Q95JH2)

Metabolites
Clupanodonoyl-CoA; Coenzyme A; DG(20:3(8Z,11Z,14Z)/22:2(13Z,16Z)/0:0); Dihomo-gamma-Linolenoyl-CoA; Dihydroxyacetone phosphate; Docosadienoyl-CoA; Glycerol 3-phosphate; Hydrogen Ion; LPA(20:3(8Z,11Z,14Z)/0:0); NAD; NADH; PA(20:3(8Z,11Z,14Z)/22:2(13Z,16Z)); Phosphate; TG(20:3(8Z,11Z,14Z)/22:2(13Z,16Z)/22:5(7Z,10Z,13Z,16Z,19Z)); Water

References
PMID 8944226, PMID 16305752, PMID 11860120, PMID 19393038, PMID 11827942, PMID 12077321

Pathway: De Novo Triacylglycerol Biosynthesis TG(20:3(8Z,11Z,14Z)/22:2(13Z,16Z)/22:5(7Z,10Z,13Z,16Z,19Z)) (SMP0076762, PW077778)